Valine, leucine, and isoleucine metabolism in Streptococcus mutans TCI 191
Subsystem of AGORA2 Streptococcus mutans TCI 191, a genome-scale metabolic model of Streptococcus mutans TCI 191, version 2.01. It holds 25 reactions and 21 genes.

reaction | equation | compartment | EC | gene rule | PMID
23DHMPO: (R)-2,3-Dihydroxy-3-methylpentanoate:NADP+ oxidoreductase | (R)-2,3-Dihydroxy-3-methylpentanoate + NADP+ <-> (R)-3-Hydroxy-3-methyl-2-oxopentanoate + H+ + NADPH | cytosol | 1.1.1.86 | (ilvC [WP_002262760.1] or K9I_RS0100900) or (K9I_RS0100900 or ilvC [WP_002262760.1]) | -
2AHBUTI: (S)-2-Aceto-2-hydroxybutanoate isomerase | (S)-2-Aceto-2-hydroxybutanoate <-> (R)-3-Hydroxy-3-methyl-2-oxopentanoate | cytosol | 1.1.1.86, 5.4.99.3 | (ilvC [WP_002262760.1] or K9I_RS0100900) or (ilvC [WP_002262760.1] or K9I_RS0100900) | -
ACOADH2: acyl-CoA dehydrogenase (Isobutiryl-CoA) | 2 isobutyryl-CoA(4-) + O2 -> 2 2-Methylprop-2-enoyl-CoA + 2 H2O | cytosol | 1.3.8.1 | K9I_RS0104140 | -
DHAD1: dihydroxy-acid dehydratase (2,3-dihydroxy-3-methylbutanoate) | (R)-2,3-Dihydroxy-3-methylbutanoate -> 3-methyl-2-oxobutanoate + H2O | cytosol | 4.2.1.9 | K9I_RS0109235 or WP_002265627.1 | -
3MOBS: 3-methyl-2-oxobutanoate synthase | 3-Carboxy-3-hydroxy-4-methylpentanoate + CoA + H+ <-> 3-methyl-2-oxobutanoate + Acetyl-CoA + H2O | cytosol | 2.3.3.13, 4.1.3.12 | K9I_RS0105915 or I6L88_RS02730 [WP_002264341.1] | -
VALTA: Valine Transaminase | 2-Oxoglutarate + L-valine <-> 3-methyl-2-oxobutanoate + L-glutamate | cytosol | 2.6.1.42, 2.6.1.6 | K9I_RS0105265 | -
ILETA: Isoleucine Transaminase | 2-Oxoglutarate + L-isoleucine <-> 3-methyl-2-oxopentanoate + L-glutamate | cytosol | 2.6.1.42 | K9I_RS0105265 | -
OIVD3: 2-oxoisovalerate dehydrogenase (acylating; 3-methyl-2-oxopentanoate) | 3-methyl-2-oxopentanoate + CoA + NAD+ -> 2-methylbutanoyl-CoA(4-) + CO2 + NADH | cytosol | 1.2.1.25 | - | -
ACOAD20: (S)-2-methylbutanoyl-CoA:oxygen 2,3-oxidoreductase | 2 2-methylbutanoyl-CoA(4-) + O2 -> 2 2-methylcrotonoyl-CoA(4-) + 2 H2O | cytosol | 1.3.8.1 | K9I_RS0104140 | -
LEUTA: Leucine Transaminase | 2-Oxoglutarate + L-leucine <-> 4-methyl-2-oxopentanoate + L-glutamate | cytosol | 2.6.1.42, 2.6.1.6, 2.6.1.67 | K9I_RS0105265 | -
OIVD1r: 2-oxoisovalerate dehydrogenase (acylating; 4-methyl-2-oxopentaoate) | 4-methyl-2-oxopentanoate + CoA + NAD+ <-> CO2 + Isovaleryl-CoA + NADH | cytosol | 1.2.1.25 | - | -
DHAD2: Dihydroxy-acid dehydratase (2,3-dihydroxy-3-methylpentanoate) | (R)-2,3-Dihydroxy-3-methylpentanoate -> 3-methyl-2-oxopentanoate + H2O | cytosol | 4.2.1.9 | WP_002265627.1 or K9I_RS0109235 | -
IPMD2: (2R,3S)-3-methylmalate:NAD+ oxidoreductase | D-erythro-3-Methylmalate + NAD+ -> 2-Oxobutanoate + CO2 + NADH | cytosol | - | K9I_RS0105910 or WP_002294066.1 | -
ACHBPL: (S)-2-Aceto-2-hydroxybutanoate pyruvate-lyase (carboxylating) | 2-Oxobutanoate + Hydroxy ethyl Thiamin diphosphate <-> (S)-2-Aceto-2-hydroxybutanoate + Thiamine diphosphate | cytosol | 2.2.1.6 | (K9I_RS0100890 and (K9I_RS0100895 or ilvN [WP_002262761.1])) or WP_002272000.1 | -
ACLS_a: pyruvatethiamin diphosphate acetaldehydetransferase | H+ + Pyruvate + Thiamine diphosphate -> CO2 + Hydroxy ethyl Thiamin diphosphate | cytosol | 2.2.1.6 | (K9I_RS0100890 and (K9I_RS0100895 or ilvN [WP_002262761.1])) or K9I_RS0106225 or (K9I_RS0106095 and K9I_RS0106100) or WP_002272000.1 | -
ACLS_b: 2-Acetolactate pyruvate-lyase (carboxylating) | (S)-2-Acetolactate + Thiamine diphosphate <-> Hydroxy ethyl Thiamin diphosphate + Pyruvate | cytosol | 2.2.1.6 | (K9I_RS0100890 and (ilvN [WP_002262761.1] or K9I_RS0100895)) or K9I_RS0106225 or WP_002272000.1 | -
ACLS: acetolactate synthase | H+ + 2 Pyruvate -> (S)-2-Acetolactate + CO2 | cytosol | 2.2.1.6 | WP_002272000.1 | -
ALACI: (S)-2-Acetolactate isomerase | (S)-2-Acetolactate <-> 2-Oxo-3-hydroxyisovalerate | cytosol | 5.4.99.3, 1.1.1.86 | K9I_RS0100900 or ilvC [WP_002262760.1] | -
KARA3: ketol-acid reductoisomerase (2,3-dihydroxy-3-methylbutanoate) | (R)-2,3-Dihydroxy-3-methylbutanoate + NADP+ <-> 2-Oxo-3-hydroxyisovalerate + H+ + NADPH | cytosol | 1.1.1.86 | (ilvC [WP_002262760.1] or K9I_RS0100900) or (K9I_RS0100900 or ilvC [WP_002262760.1]) | -
KARA1: ketol-acid reductoisomerase (2,3-dihydroxy-3-methylbutanoate) | (R)-2,3-Dihydroxy-3-methylbutanoate + NADP+ <-> (S)-2-Acetolactate + H+ + NADPH | cytosol | 1.1.1.86 | (ilvC [WP_002262760.1] or K9I_RS0100900) or (K9I_RS0100900 or ilvC [WP_002262760.1]) | -
LPAMS: Lipoamide synthase | S-Acetyldihydrolipoamide + Thiamine diphosphate -> Hydroxy ethyl Thiamin diphosphate + lipoamide | cytosol | 1.2.4.1 | K9I_RS0106100 and K9I_RS0106095 | -
IPMDr: 3-isopropylmalate dehydrogenase (EC 1.1.1.85) | 3-Carboxy-2-hydroxy-4-methylpentanoate + NAD+ <-> 3-Carboxy-4-methyl-2-oxopentanoate + H+ + NADH | cytosol | 1.1.1.85 | (K9I_RS0105910 or WP_002294066.1) or (WP_002294066.1 or K9I_RS0105910) | -
OMCDC: 2-Oxo-4-methyl-3-carboxypentanoate decarboxylation | 3-Carboxy-4-methyl-2-oxopentanoate + H+ -> 4-methyl-2-oxopentanoate + CO2 | cytosol | 1.1.1.85 | K9I_RS0105910 or WP_002294066.1 | -
IPPMIa: 3-isopropylmalate dehydratase | 3-Carboxy-2-hydroxy-4-methylpentanoate <-> 2-Isopropylmaleate + H2O | cytosol | 4.2.1.33 | (leuD [WP_002262705.1] or K9I_RS0105900) or (K9I_RS0105905 or WP_002294064.1) or ((K9I_RS0105905 or WP_002294064.1) and (leuD [WP_002262705.1] or K9I_RS0105900)) | -
IPPMIb: 2-isopropylmalate hydratase | 2-Isopropylmaleate + H2O <-> 3-Carboxy-3-hydroxy-4-methylpentanoate | cytosol | 4.2.1.33 | (K9I_RS0105900 or leuD [WP_002262705.1]) or (K9I_RS0105905 or WP_002294064.1) or ((WP_002294064.1 or K9I_RS0105905) and (K9I_RS0105900 or leuD [WP_002262705.1])) | -

Genes: ilvC, K9I_RS0100900, K9I_RS0105915, I6L88_RS02730, K9I_RS0100890, K9I_RS0100895, ilvN, WP_002272000.1, K9I_RS0106225, K9I_RS0106095, K9I_RS0106100, K9I_RS0104140, K9I_RS0109235, WP_002265627.1, K9I_RS0105265, K9I_RS0105910, WP_002294066.1, leuD, K9I_RS0105900, K9I_RS0105905, WP_002294064.1